One subsystem of caujManual5a (davinsaviro/21soilGEMs), a genome-scale metabolic model of an organism or community that the file does not name: 11 reactions and 9 genes.

reaction | equation | compartment | EC | gene rule | PMID
salicylate,NADH:oxygen oxidoreductase (1-hydroxylating, decarboxylating) | NADH + Oxygen + H+ + Salicylate ⇌ H2O + NAD+ + CO2 + Catechol | cytoplasm | 1.14.13.1 | Cau_ji_chr_3780 | -
protocatechuate:oxygen 4,5-oxidoreductase (decyclizing) | Oxygen + 3,4-Dihydroxybenzoate ⇌ 4-Carboxy-2-hydroxymuconate semialdehyde | cytoplasm | 1.13.11.8 | Cau_ji_chr_0688 | -
cis-4,5-dihydroxycyclohexa-1(6),2-diene-1,2-dicarboxylate:NAD+ oxidoreductase | NAD+ + cis-4,5-Dihydroxycyclohexa-1(6),2-diene-1,2-dicarboxylate ⇌ NADH + H+ + 4,5-Dihydroxyphthalate | cytoplasm | 1.3.1.64 | Cau_ji_pla_0373 | -
fluorene,NADH:oxygen oxidoreductase | NADH + Oxygen + H+ + Fluorene ⇌ H2O + NAD+ + Fluoren-9-ol | cytoplasm | 1.14.12.12, 1.14.12.- | Cau_ji_chr_0683 | -
rxn11655 | NADH + Oxygen + H+ + Fluorene ⇌ NAD+ + (+)-(3S,4R)-cis-3,4-Dihydroxy-3,4-dihydrofluorene | cytoplasm | 1.14.12.12 | Cau_ji_chr_0683 | -
2-formylbenzoate:NAD+ oxidoreductase | H2O + NAD+ + 2-Carboxybenzaldehyde ⇌ NADH + H+ + Phthalate | cytoplasm | 1.2.1.78 | Cau_ji_chr_0845 or Cau_ji_chr_0846 or Cau_ji_pla_0425 | -
R09227 | NADH + Oxygen + H+ + Phthalate ⇌ NAD+ + Phthalate 3,4-cis-dihydrodiol | cytoplasm | 1.14.12.- | Cau_ji_chr_1968 or Cau_ji_chr_4410 | -
rxn03921 | H2O + NAD+ + 1-Hydroxy-2-naphthaldehyde ⇌ NADH + H+ + 1-Hydroxy-2-naphthoate | cytoplasm | 1.2.1.- | Cau_ji_chr_0845 or Cau_ji_chr_0846 or Cau_ji_pla_0425 | -
1-hydroxy-2-naphthoate,NADH:oxygen oxidoreductase (2-hydroxylating, decarboxylating) | NADH + Oxygen + H+ + 1-Hydroxy-2-naphthoate ⇌ H2O + NAD+ + CO2 + Naphthalene-1,2-diol | cytoplasm | 1.14.13.1, 1.14.13.135 | Cau_ji_chr_3780 | -
anthracene,NADH:oxygen oxidoreductase (1,2-hydroxylating) | NADH + Oxygen + H+ + Anthracene ⇌ NAD+ + Anthracene-cis-1,2-dihydrodiol | cytoplasm | 1.14.12.12 | Cau_ji_chr_0683 | -
R09159 | NADH + Oxygen + H+ + Benzo[a]pyrene ⇌ NAD+ + Benzo[a]pyrene-cis-9,10-dihydrodiol | cytoplasm | 1.14.12.12 | Cau_ji_chr_0683 | -

Subsystem: Polycyclic aromatic hydrocarbon degradation